One subsystem of Klebsiella_oxytoca_Metacyc (JunGeng/Microbiota-D3), a genome-scale metabolic model of Klebsiella oxytoca: 3 reactions and 7 genes.

reaction | equation | compartment | EC | gene rule | PMID
glycerol-3-phosphate dehydrogenase | glycerone phosphate + NADH-P-OR-NOP + H+ -> sn-glycerol 3-phosphate + NAD(P)+ | system | 1.1.1.94 | WP_004855462.1 | -
ADP-glucose pyrophosphorylase;glucose 1-phosphate adenylyltransferase;glucose-1-phosphate adenylyltransferase | ATP + alpha-D-glucopyranose 1-phosphate + H+ -> ADP-alpha-D-glucose + diphosphate | system | 2.7.7.27 | glgC or WP_015632388.1 or WP_021314389.1 or WP_047724694.1 | -
phosphoglucomutase;alpha-phosphoglucomutase | alpha-D-glucopyranose 1-phosphate <-> D-glucose-6-phosphate | system | 5.4.2.2 | WP_004197675.1 or WP_014228422.1 | -

Genes: WP_004855462.1, glgC, WP_015632388.1, WP_021314389.1, WP_047724694.1, WP_004197675.1, WP_014228422.1

Subsystem: glucosylglycerol biosynthesis